One subsystem of lane121s003996_shovill (franciscozorrilla/soil_auxo), a genome-scale metabolic model of an organism or community that the file does not name: 3 reactions and 1 gene.
The model file names no subsystems; reactions are grouped by the subsystem or pathway that their identifiers have in BiGG, VMH, KEGG or MetaCyc, so a group may be only a fragment of its pathway.

reaction | equation | compartment | EC | gene rule | PMID
Beta-glucoside kinase | ATP + Cellobiose + H2O -> ADP + D-Glucose 6-phosphate + D-Glucose + H+ | cytosol | - | contig00002_69 | -
Maltose 6  phosphate glucosidase | H2O + Maltose 6'-phosphate <-> D-Glucose 6-phosphate + D-Glucose | cytosol | 3.2.1.122 | - | -
Alpha glucosidase | H2O + Maltose -> 2 D-Glucose | cytosol | 3.2.1.20 | - | -

Subsystem: Starch and sucrose metabolism